A KEGG organism pathway
Organism: Serratia marcescens SM39 (Prokaryotes > Bacteria > Enterobacteria > Serratia)
Genes are placed on KEGG's reference pathway by orthology. The organism may not use every step.

## Reactions
- Benzyl alcohol => Benzaldehyde. Benzyl alcohol + NAD+ <=> Benzaldehyde + NADH + H+ (R01763, EC 1.1.1.90). Catalysed by aryl-alcohol dehydrogenase: SM39_0589.
- 3-Chloro-2-methyldienelactone => 3-Chloro-2-methylmaleylacetate. 3-Chloro-2-methyldienelactone + H2O <=> 3-Chloro-2-methylmaleylacetate (R09220, EC 3.1.1.45). Catalysed by carboxymethylenebutenolidase: SM39_4264.
- 2-Chloro-5-methyl-cis-dienelactone => 2-Chloro-5-methylmaleylacetate. 2-Chloro-5-methyl-cis-dienelactone + H2O <=> 2-Chloro-5-methylmaleylacetate (R09222, EC 3.1.1.45). Catalysed by carboxymethylenebutenolidase: SM39_4264.

This pathway is Toluene degradation - Serratia marcescens SM39.
KEGG pathway smar00623
Class: Metabolism > Xenobiotics biodegradation and metabolism
